One subsystem of Path2Models BMID000000142822, a genome-scale metabolic model of Chlamydia trachomatis serovar A (strain A2497): 1 reaction.
The model assigns no subsystems; reactions are grouped by the KEGG pathway of their KEGG reaction, so a group may be only a fragment of its pathway. Arrows are two-way because the pipeline did not curate directions.

reaction | equation | compartment | EC | gene rule | PMID
Palmitoyl-CoA hydrolase | H2O + palmitoyl-CoA ⇌ H(+) + palmitate + CoA | intracellular | 3.1.2.2, 3.1.2.22 | - | -

Subsystem: Fatty acid elongation